Propanoate metabolism - Methylosinus sp. 3S-1
KEGG pathway myss00640
Organism: Methylosinus sp. 3S-1 (Prokaryotes > Bacteria > Alphaproteobacteria > Methylosinus)
Genes are placed on KEGG's reference pathway by orthology. The organism may not use every step.
Only part of this genome's gene assignments is listed here.
Class: Metabolism > Carbohydrate metabolism

[Reactions]
Propanoyl-CoA <=> Propionyladenylate. Propionyladenylate + CoA <=> AMP + Propanoyl-CoA (R00926, EC 6.2.1.1). Catalysed by acetyl-CoA synthetase: acs (Ms3S1_27270).
Propionyladenylate <=> Propanoate. ATP + Propanoate <=> Diphosphate + Propionyladenylate (R01354, EC 6.2.1.1). Catalysed by acetyl-CoA synthetase: acs.
Thiamin diphosphate + 2-Oxobutanoate => 2-(alpha-Hydroxypropyl)thiamine diphosphate. 2-Oxobutanoate + Thiamin diphosphate <=> 2-(alpha-Hydroxypropyl)thiamine diphosphate + CO2 (R10996, EC 1.2.4.4). Catalysed by 2-oxoisovalerate dehydrogenase E1 component subunit alpha: pdhA_2 (Ms3S1_13390).
2-(alpha-Hydroxypropyl)thiamine diphosphate + Enzyme N6-(lipoyl)lysine <=> Enzyme N6-(S-propyldihydrolipoyl)lysine + Thiamin diphosphate (R10997, EC 1.2.4.4). Catalysed by 2-oxoisovalerate dehydrogenase E1 component subunit alpha: pdhA_2.
Enzyme N6-(dihydrolipoyl)lysine => Enzyme N6-(lipoyl)lysine. Enzyme N6-(dihydrolipoyl)lysine + NAD+ <=> Enzyme N6-(lipoyl)lysine + NADH + H+ (R07618, EC 1.8.1.4). Catalysed by dihydrolipoyl dehydrogenase: lpdA_1 (Ms3S1_13670), lpdA_2 (Ms3S1_23900).
Acetyl-CoA => Malonyl-CoA. ATP + Acetyl-CoA + HCO3- <=> ADP + Orthophosphate + Malonyl-CoA (R00742, EC 6.4.1.2). Catalysed by acetyl-CoA carboxylase, biotin carboxylase subunit: accC (Ms3S1_09950); acetyl-CoA carboxylase carboxyl transferase subunit beta: accD (Ms3S1_30340).
Succinate <=> Succinyl-CoA. ATP + Succinate + CoA <=> ADP + Orthophosphate + Succinyl-CoA (R00405, EC 6.2.1.5). Catalysed by succinyl-CoA synthetase alpha subunit: sucD_2 (Ms3S1_32250); succinyl-CoA synthetase beta subunit: sucC (Ms3S1_37400).
